Glutathione metabolism in Clostridium butyricum
Subsystem of KBase model GCF_001456065.2, a genome-scale metabolic model of Clostridium butyricum. It holds 3 reactions and 6 genes.
The model file names no subsystems; reactions are grouped by the subsystem or pathway that their identifiers have in BiGG, VMH, KEGG or MetaCyc, so a group may be only a fragment of its pathway.

1. L-cysteinylglycine dipeptidase (rxn00650_c0), EC 3.4.11.1, 3.4.11.2, 3.4.11.23
   H2O + Cys-Gly ⇌ Glycine + L-Cysteine  (cytosol)
   Genes: (ATN24_RS02530 and ATN24_RS11535) or ATN24_RS01935 or ATN24_RS04090 or ATN24_RS02665
   KEGG R00899

2. gamma-L-Glutamyl-L-cysteine:glycine ligase (ADP-forming) (rxn00351_c0), EC 6.3.2.3
   ATP + Glycine + gamma-Glutamylcysteine → ADP + Phosphate + GSH + H+  (cytosol)
   Genes: ATN24_RS08015
   KEGG R00497

3. L-Glutamate:L-cysteine gamma-ligase (ADP-forming) (rxn00646_c0), EC 6.3.2.2
   ATP + L-Glutamate + L-Cysteine → ADP + Phosphate + H+ + gamma-Glutamylcysteine  (cytosol)
   Genes: ATN24_RS08015
   KEGG R00894

Genes: ATN24_RS08015, ATN24_RS02530, ATN24_RS11535, ATN24_RS01935, ATN24_RS04090, ATN24_RS02665